AGORA2 Haemophilus influenzae Rd KW20: Lysine metabolism
Organism: Haemophilus influenzae Rd KW20
8 reactions and 7 genes.
Reactions are grouped by the subsystem they have in other AGORA2 strains.

reaction | equation | compartment | EC | gene rule | PMID
4-hydroxy-tetrahydrodipicolinate synthase | L-Aspartate 4-semialdehyde + Pyruvate <-> 4-hydroxy-tetrahydrodipicolinate + H2O + H+ | cytoplasm | - | 71421.8.270.peg | -
4-hydroxy-tetrahydrodipicolinate reductase | 4-hydroxy-tetrahydrodipicolinate + H+ + NADH <-> H2O + NAD+ + 2,3,4,5-Tetrahydrodipicolinate | cytoplasm | - | 71421.8.1360.peg | -
2,3,4,5-Tetrahydrodipicolinate conversion to L-2-Amino-6-oxopimelate (spontaneous) | H2O + H+ + 2,3,4,5-Tetrahydrodipicolinate -> L-2-Amino-6-oxopimelate | cytoplasm | - | - | -
tetrahydrodipicolinate succinylase | H2O + Succinyl-CoA + 2,3,4,5-Tetrahydrodipicolinate -> CoA + N-Succinyl-2-L-amino-6-oxoheptanedioate | cytoplasm | 2.3.1.117 | 71421.8.1709.peg | -
N-acetyl-L,L-diaminopimelate deacetylase | H2O + N6-Acetyl-LL-2,6-diaminoheptanedioate <-> LL-2,6-Diaminoheptanedioate + Acetate | cytoplasm | 3.5.1.47 | 71421.8.787_17.peg | -
diaminopimelate decarboxylase | meso-2,6-Diaminoheptanedioate + H+ -> CO2 + L-lysine | cytoplasm | 4.1.1.20 | 71421.8.1359_22.peg | -
Lysine 2,3-aminomutase (EC 5.4.3.2) | L-lysine <-> (3S)-3,6-Diaminohexanoate | cytoplasm | 5.4.3.2 | HI0329 | -
succinyl-diaminopimelate desuccinylase | H2O + N-Succinyl-LL-2,6-diaminoheptanedioate -> LL-2,6-Diaminoheptanedioate + Succinate | cytoplasm | 3.5.1.18 | 71421.8.105.peg | -